Methane metabolism in Gardnerella vaginalis
Subsystem of 2702.522 (emmamglass/bacterialvaginosis_interactions), a genome-scale metabolic model of Gardnerella vaginalis. It holds 3 reactions and 3 genes.
The model file names no subsystems; reactions are grouped by the subsystem or pathway that their identifiers have in BiGG, VMH, KEGG or MetaCyc, so a group may be only a fragment of its pathway.
Identifiers like gvg:HMPREF0421_21239 are KEGG genes, often of other species, which seem to stand in for this genome's matching genes.

- D-arabino-6-Phospho-hex-3-ulose ⇌ D-fructose-6-phosphate in the cytosol. D-Arabino-Hex-3-Ulose-6-Phosphate Isomerase (EC 5.3.1.27), encoded by gvg:HMPREF0421_21239.
- Glycerone-phosphate + Glyceraldehyde3-phosphate ⇌ D-fructose-1,6-bisphosphate in the cytosol. Fructose-Bisphosphate Aldolase, Putative (EC 4.1.2.13), encoded by gvg:HMPREF0421_20056.
- CO2 + 3 H+ + Reducedferredoxin ⇌ CO + H2O + Oxidizedferredoxin in the cytosol. carbon-monoxide,water:ferredoxin oxidoreductase (EC 1.2.7.4), encoded by cthm:CFE_0172.